N-glycan biosynthesis in Saccharomyces cerevisiae S288C
Subsystem of The Consensus Genome-Scale Metabolic Model of Yeast (hongzhonglu/digital_cell_course), a genome-scale metabolic model of Saccharomyces cerevisiae S288C. It holds 9 reactions and 18 genes.

1. alpha 1,2-mannosyltransferase, EC 2.4.1.-
   beta-D-mannosyldiacetylchitobiosyldiphosphodolichol + GDP-alpha-D-mannose + H+ -> alpha-D-mannosyl-beta-D-mannosyldiacetylchitobiosyldiphosphodolichol + GDP  (Golgi)
   Genes: KTR4 or KTR3 or KRE2 or YUR1 or KTR2 or KTR5 or KTR1 or KTR6
   Evidence: PMID 14752117, 21623372, 8631921, 9020857
   Note: model.S(604,171) curated (PR #222)

2. dolichyl-phosphate D-mannosyltransferase, EC 2.4.1.83
   dolichyl phosphate [cytoplasm] + GDP-alpha-D-mannose [cytoplasm] -> dolichyl D-mannosyl phosphate [endoplasmic reticulum] + GDP [cytoplasm] + H+ [cytoplasm]
   Genes: DPM1
   Note: model.S(601,318) curated (PR #222)

3. dolichyl-phosphate-mannose--protein mannosyltransferase, EC 2.4.1.109
   dolichyl D-mannosyl phosphate -> dolichyl phosphate + mannan  (endoplasmic reticulum)
   Genes: (PMT2 and PMT1) or PMT5 or PMT4 or PMT3
   Note: model.S(602,319) curated (PR #222)

4. Dolichyl-diphosphate phosphohydrolase, EC 3.6.1.43
   H+ + H2O + Dolichyl diphosphate <-> dolichyl phosphate + phosphate  (endoplasmic reticulum)
   Genes: CAX4
   Note: added after new annotation (PR #142) | model.S(602,3615) curated (PR #222)

5. dolichyl beta-D-glucosyl phosphate:D-Glc-alpha-(1->3)-D-Man-alpha-(1->2)-D-Man-alpha-(1->2)-D-Man-alpha-(1->3)-[D-Man-alpha-(1->2)-D-Man-alpha-(1->3)-[D-Man-alpha-(1->2)-D-Man-alpha-(1->6)]-D-Man-alpha-(1->6)]-D-Man-beta-(1->4)-D-GlcNAc-beta-(1->4)-D-GlcNAc-diphosphodolichol alpha-1,3-glucosyltransferase, EC 2.4.1.265
   H+ + Dolichyl beta-D-glucosyl phosphate + G10598 <-> dolichyl phosphate + G10599  (endoplasmic reticulum)
   Genes: ALG8
   Note: added after new annotation (PR #142) | model.S(602,3682) curated (PR #222)

6. Glucosidase 2 subunit alpha (EC 3.2.1.84) (Alpha-glucosidase II subunit alpha) (Glucosidase II subunit alpha) (Reversal of TOR2 lethality protein 2)
   H2O + G00171 <-> D-glucose + G00010  (endoplasmic reticulum)
   Genes: ROT2
   Note: added after new annotation (PR #142)

7. Glucosidase 2 subunit alpha (EC 3.2.1.84) (Alpha-glucosidase II subunit alpha) (Glucosidase II subunit alpha) (Reversal of TOR2 lethality protein 2)
   H2O + G00010 <-> D-glucose + G00011  (endoplasmic reticulum)
   Genes: ROT2
   Note: added after new annotation (PR #142)

8. GDP-mannose:glycolipid 1,2-alpha-D-mannosyltransferase, EC 2.4.1.131
   2 GDP-alpha-D-mannose + G00005 <-> 2 H+ + 2 GDP + G10526  (endoplasmic reticulum)
   Genes: ALG11
   Note: added after new annotation (PR #142)

9. GDP-mannose:glycolipid 1,2-alpha-D-mannosyltransferase, EC 2.4.1.131
   2 GDP-alpha-D-mannose + G10526 <-> 2 H+ + 2 GDP + G00006  (endoplasmic reticulum)
   Genes: ALG11
   Note: added after new annotation (PR #142)